Nucleotide Salvage Pathway in Lactobacillus reuteri DSM 20016
Subsystem of EMBL GEMs Lactobacillus reuteri DSM 20016, a genome-scale metabolic model of Lactobacillus reuteri DSM 20016. It holds 70 reactions and 38 genes.
The model file names no subsystems; reactions are grouped by the subsystem or pathway that their identifiers have in BiGG, VMH, KEGG or MetaCyc, so a group may be only a fragment of its pathway.

reaction | equation | compartment | EC | gene rule | PMID
Adenylate kinase | AMP + ATP ⇌ 2 ADP | cytosol | 2.7.4.3 | WP_003668780.1 | -
Adenosine kinase | Adenosine + ATP → ADP + AMP + H+ | cytosol | 2.7.1.74 | WP_003664204.1 | -
ADPribose diphosphatase | ADPribose + H2O → AMP + 2 H+ + Alpha-D-Ribose 5-phosphate | cytosol | 3.6.1.13 | WP_003666776.1 or WP_003668077.1 or WP_011953376.1 | -
ATP amine hydrolysis (spontaneous) | ATP + H+ + H2O → ITP + Ammonium | cytosol | 3.5.4.18 | none (spontaneous) | -
Nucleoside-triphosphatase (ITP) | H2O + ITP → H+ + IDP + Phosphate | cytosol | 3.6.1.5 | WP_003668384.1 | -
Nucleoside triphosphate pyrophosphorylase (itp) | H2O + ITP → H+ + IMP + Diphosphate | cytosol | 3.6.1.8 | WP_003667645.1 or WP_003668525.1 | -
Cytosine deaminase | Cytosine + H+ + H2O → Ammonium + Uracil | cytosol | 3.5.4.1 | WP_003667251.1 or WP_003667373.1 | -
Dihydrouracil dehydrogenase (NAD) | 5,6-dihydrouracil + NAD+ ⇌ H+ + NADH + Uracil | cytosol | 1.3.1.1 | WP_003668560.1 and WP_003668561.1 | -
Deoxyuridine phosphorylase | Deoxyuridine + Phosphate ⇌ 2-Deoxy-D-ribose 1-phosphate + Uracil | cytosol | 2.4.2.4 | WP_003665392.1 or WP_003669681.1 | -
Purine-nucleoside phosphorylase (Deoxyadenosine) | Deoxyadenosine + Phosphate ⇌ 2-Deoxy-D-ribose 1-phosphate + Adenine | cytosol | 2.4.2.1 | WP_003665392.1 | -
Purine-nucleoside phosphorylase (Deoxyguanosine) | Deoxyguanosine + Phosphate ⇌ 2-Deoxy-D-ribose 1-phosphate + Guanine | cytosol | 2.4.2.4 | WP_003665392.1 | -
Purine-nucleoside phosphorylase (Deoxyinosine) | Deoxyinosine + Phosphate ⇌ 2-Deoxy-D-ribose 1-phosphate + Hypoxanthine | cytosol | 2.4.2.4 | WP_003665392.1 | -
Thymidine phosphorylase | Phosphate + Thymidine ⇌ 2-Deoxy-D-ribose 1-phosphate + Thymine | cytosol | 2.4.2.4 | WP_003669681.1 | -
Hypoxanthine phosphoribosyltransferase (Hypoxanthine) | Hypoxanthine + 5-Phospho-alpha-D-ribose 1-diphosphate → IMP + Diphosphate | cytosol | 2.4.2.8 | WP_003667265.1 | -
Purine-nucleoside phosphorylase (Inosine) | Inosine + Phosphate ⇌ Hypoxanthine + Alpha-D-Ribose 1-phosphate | cytosol | 2.4.2.15 | WP_003665392.1 | -
Purine-nucleoside phosphorylase (Adenosine) | Adenosine + Phosphate ⇌ Adenine + Alpha-D-Ribose 1-phosphate | cytosol | 2.4.2.1 | WP_003665392.1 | -
Adenine phosphoribosyltransferase | Adenine + 5-Phospho-alpha-D-ribose 1-diphosphate → AMP + Diphosphate | cytosol | 2.4.2.8 | WP_003667193.1 | -
Purine-nucleoside phosphorylase (Guanosine) | Guanosine + Phosphate ⇌ Guanine + Alpha-D-Ribose 1-phosphate | cytosol | 2.4.2.15 | WP_003665392.1 | -
Guanine phosphoribosyltransferase | Guanine + 5-Phospho-alpha-D-ribose 1-diphosphate → GMP + Diphosphate | cytosol | 2.4.2.8 | WP_003667193.1 or WP_003667265.1 | -
Guanylate kinase (GMP:ATP) | ATP + GMP ⇌ ADP + GDP | cytosol | 2.7.4.8 | WP_003663856.1 or WP_003669035.1 | -
Purine-nucleoside phosphorylase (Xanthosine) | Phosphate + Xanthosine ⇌ Alpha-D-Ribose 1-phosphate + Xanthine | cytosol | 2.4.2.1 | WP_003665392.1 | -
Pyrimidine-nucleoside phosphorylase (uracil) | Phosphate + Uridine ⇌ Alpha-D-Ribose 1-phosphate + Uracil | cytosol | 2.4.2.3 | WP_003669681.1 | -
Uracil phosphoribosyltransferase | 5-Phospho-alpha-D-ribose 1-diphosphate + Uracil → Diphosphate + UMP | cytosol | 2.4.2.9 | WP_003673063.1 or WP_003676152.1 | -
UMP kinase | ATP + UMP ⇌ ADP + UDP | cytosol | 2.7.4.4 | WP_003666862.1 or WP_003668107.1 | -
Xanthine phosphoribosyltransferase | 5-Phospho-alpha-D-ribose 1-diphosphate + Xanthine → Diphosphate + Xanthosine 5'-phosphate | cytosol | 2.4.2.8 | WP_003668766.1 | -
ATP:cytidine 5'-phosphotransferase | ATP + Cytidine → ADP + CMP + H+ | cytosol | 2.7.1.48 | WP_003668449.1 | -
Cytidine kinase (GTP) | Cytidine + GTP → CMP + GDP + H+ | cytosol | 2.7.1.48 | WP_003668449.1 | -
Cytidylate kinase (CMP) | ATP + CMP ⇌ ADP + CDP | cytosol | 2.7.4.25 | WP_003668107.1 | -
Nucleoside-diphosphate kinase (ATP:CDP) | ATP + CDP ⇌ ADP + CTP | cytosol | 2.7.4.6 | WP_003667174.1 | -
Nucleoside-triphosphatase (CTP) | CTP + H2O → CDP + H+ + Phosphate | cytosol | 3.6.1.5 | WP_003668384.1 | -
Ribonucleoside-diphosphate reductase (CDP) | CDP + Reduced thioredoxin → DCDP + H2O + Oxidized thioredoxin | cytosol | 1.17.4.1 | WP_003669309.1 or (WP_003667369.1 and WP_003667371.1) | -
Cytidylate kinase (dCMP) | ATP + DCMP ⇌ ADP + DCDP | cytosol | 2.7.4.25 | WP_003668107.1 | -
Nucleoside-diphosphate kinase (ATP:dCDP) | ATP + DCDP ⇌ ADP + DCTP | cytosol | 2.7.4.6 | WP_003667174.1 | -
Ribonucleoside triphosphate reductase  CTP | CTP + Reduced thioredoxin → DCTP + H2O + Oxidized thioredoxin | cytosol | 1.17.4.2 | WP_003664132.1 or WP_003668567.1 | -
Deoxyadenylate kinase | ATP + DAMP ⇌ ADP + DADP | cytosol | 2.7.4.3 | WP_003668104.1 or WP_003668780.1 | -
Nucleoside-diphosphate kinase (ATP:dADP) | ATP + DADP ⇌ ADP + DATP | cytosol | 2.7.4.6 | WP_003667174.1 | -
DATP amine hydrolysis (spontaneous) | DATP + H+ + H2O → DITP + Ammonium | cytosol | - | none (spontaneous) | -
Nucleoside triphosphate pyrophosphorylase (ditp) | DITP + H2O → DIMP + H+ + Diphosphate | cytosol | 3.6.1.66 | WP_003667645.1 | -
5'-nucleotidase (dIMP) | DIMP + H2O → Deoxyinosine + Phosphate | cytosol | - | - | -
Deoxyuridine kinase (ATP:Deoxyuridine) | ATP + Deoxyuridine → ADP + DUMP + H+ | cytosol | 2.7.1.21 | WP_003667548.1 | -
Thymidylate synthase | DUMP + 5,10-Methylenetetrahydrofolate → 7,8-Dihydrofolate + DTMP | cytosol | 2.1.1.45 | WP_003668102.1 | -
DTMP kinase | ATP + DTMP ⇌ ADP + DTDP | cytosol | 2.7.4.9 | WP_003667383.1 | -
Nucleoside-diphosphate kinase (ATP:dTDP) | ATP + DTDP ⇌ ADP + DTTP | cytosol | 2.7.4.6 | WP_003667174.1 | -
Uridylate kinase (dUMP) | ATP + DUMP ⇌ ADP + DUDP | cytosol | 2.7.4.9 | WP_003666862.1 or WP_003667383.1 or WP_003668107.1 | -
Nucleoside-diphosphate kinase (ATP:dUDP) | ATP + DUDP ⇌ ADP + DUTP | cytosol | 2.7.4.6 | WP_003667174.1 | -
DUTP diphosphatase | DUTP + H2O → DUMP + H+ + Diphosphate | cytosol | 3.6.1.23 | WP_003667334.1 or WP_003668525.1 | -
GTP amine hydrolysis (spontaneous) | GTP + H+ + H2O → Ammonium + XTP | cytosol | - | none (spontaneous) | -
Nucleoside triphosphate pyrophosphorylase (xtp) | H2O + XTP → H+ + Diphosphate + Xanthosine 5'-phosphate | cytosol | 3.6.1.66 | WP_003667645.1 or WP_003668525.1 | -
Inosine hydrolase | H2O + Inosine → Hypoxanthine + D-Ribose | cytosol | 3.2.2.8 | WP_003669659.1 | -
Nucleoside-diphosphate kinase (ATP:GDP) | ATP + GDP ⇌ ADP + GTP | cytosol | 2.7.4.6 | WP_003667174.1 | -
Nucleoside-diphosphate kinase (ATP:UDP) | ATP + UDP ⇌ ADP + UTP | cytosol | 2.7.4.6 | WP_003667174.1 | -
Nucleoside triphosphate pyrophosphorylase (utp) | H2O + UTP → H+ + Diphosphate + UMP | cytosol | 3.6.1.8 | WP_003668525.1 | -
Ribonucleoside triphosphate reductase  UTP | Reduced thioredoxin + UTP → DUTP + H2O + Oxidized thioredoxin | cytosol | 1.17.4.2 | WP_003664132.1 or WP_003668567.1 | -
Nicotinate-nucleotide adenylyltransferase | ATP + H+ + Nicotinate D-ribonucleotide ⇌ Deamino-NAD+ + Diphosphate | cytosol | 2.7.7.18 | WP_011953511.1 | -
5'-nucleotidase (UMP) | H2O + UMP → Phosphate + Uridine | periplasm | 3.1.3.5 | WP_003667077.1 | -
Nucleoside-triphosphatase (GTP) | GTP + H2O → GDP + H+ + Phosphate | cytosol | 3.6.5.6 | WP_003668384.1 | -
Nucleoside triphosphate pyrophosphorylase (gtp) | GTP + H2O → GMP + H+ + Diphosphate | cytosol | 3.6.1.8 | WP_003668525.1 | -
Ribonucleoside-diphosphate reductase (ADP) | ADP + Reduced thioredoxin → DADP + H2O + Oxidized thioredoxin | cytosol | 1.17.4.1 | WP_003669309.1 | -
Ribonucleoside-diphosphate reductase (GDP) | GDP + Reduced thioredoxin → DGDP + H2O + Oxidized thioredoxin | cytosol | 1.17.4.1 | WP_003669309.1 or (WP_003667369.1 and WP_003667371.1) | -
Deoxyguanylate kinase (dGMP:ATP) | ATP + DGMP ⇌ ADP + DGDP | cytosol | 2.7.4.8 | WP_003663856.1 or WP_003669035.1 | -
Nucleoside-diphosphate kinase (ATP:dGDP) | ATP + DGDP ⇌ ADP + DGTP | cytosol | 2.7.4.6 | WP_003667174.1 | -
Nucleoside triphosphate pyrophosphorylase (dgtp) | DGTP + H2O → DGMP + H+ + Diphosphate | cytosol | 3.6.1.19 | WP_003668525.1 | -
Nucleoside triphosphate tripolyhydrolase | DGTP + H2O → Deoxyguanosine + Inorganic triphosphate | cytosol | 3.1.5.1 | - | -
Ribonucleoside-diphosphate reductase (UDP) | Reduced thioredoxin + UDP → DUDP + H2O + Oxidized thioredoxin | cytosol | 1.17.4.1 | WP_003669309.1 | -
Ribonucleoside triphosphate reductase  ATP | ATP + Reduced thioredoxin → DATP + H2O + Oxidized thioredoxin | cytosol | 1.17.4.2 | WP_003664132.1 or WP_003668567.1 | -
Ribonucleoside triphosphate reductase  GTP | GTP + Reduced thioredoxin → DGTP + H2O + Oxidized thioredoxin | cytosol | 1.17.4.2 | WP_003664132.1 or WP_003668567.1 | -
Thymidine kinase (ATP:thymidine) | ATP + Thymidine → ADP + DTMP + H+ | cytosol | 2.7.1.21 | WP_003667548.1 | -
Uridine kinase  ATPUridine | ATP + Uridine → ADP + H+ + UMP | cytosol | 2.7.1.48 | WP_003668449.1 | -
Uridine kinase (GTP:Uridine) | GTP + Uridine → GDP + H+ + UMP | cytosol | 2.7.1.48 | WP_003668449.1 | -
Xanthosine hydrolase | H2O + Xanthosine → D-Ribose + Xanthine | cytosol | 3.2.2.1 | WP_003669659.1 | -

Genes: WP_003668780.1, WP_003664204.1, WP_003666776.1, WP_003668077.1, WP_011953376.1, WP_003667193.1, WP_003667251.1, WP_003667373.1, WP_003668449.1, WP_003668107.1, WP_003668104.1, WP_003663856.1, WP_003669035.1, WP_003667383.1, WP_003668560.1, WP_003668561.1, WP_003667548.1, WP_003665392.1, WP_003669681.1, WP_003667334.1, WP_003668525.1, WP_003667265.1, WP_003669659.1, WP_003667174.1, WP_011953511.1, WP_003667077.1, WP_003668384.1, WP_003667645.1, WP_003669309.1, WP_003667369.1, WP_003667371.1, WP_003664132.1, WP_003668567.1, WP_003668102.1, WP_003666862.1, WP_003673063.1, WP_003676152.1, WP_003668766.1